One subsystem of AAA044N04_SEED_model (celawson87/reverseEcology), a genome-scale metabolic model of an organism or community that the file does not name: 16 reactions and 7 genes.
The model file names no subsystems; reactions are grouped by the subsystem or pathway that their identifiers have in BiGG, VMH, KEGG or MetaCyc, so a group may be only a fragment of its pathway.

- Methacrylyl-CoA + H2O <=> (S)-3-Hydroxyisobutyryl-CoA in the cytosol_0. (S)-3-Hydroxyisobutyryl-CoA hydro-lyase (EC 4.2.1.17), encoded by kb|g.261675.CDS.390 or kb|g.261675.CDS.91 or kb|g.261675.CDS.366.
- 2-methyl-3-hydroxy-butyryl-CoA + NAD <=> H+ + 2-Methylacetoacetyl-CoA + NADH in the cytosol_0. (2S,3S)-3-hydroxy-2-methylbutanoyl-CoA:NAD+ oxidoreductase (EC 1.1.1.35), encoded by unknown gene and kb|g.261675.CDS.366.
- Propionyl-CoA + Acetyl-CoA <=> 2-Methylacetoacetyl-CoA + CoA in the cytosol_0. Propanoyl-CoA:acetyl-CoA C-acyltransferase (EC 2.3.1.16), encoded by kb|g.261675.CDS.367.
- 2-Oxoglutarate + L-Leucine <=> 4MOP + L-Glutamate in the cytosol_0. L-Leucine:2-oxoglutarate aminotransferase (EC 2.6.1.6), encoded by kb|g.261675.CDS.268.
- 2-Oxoglutarate + L-Isoleucine <=> 3MOP + L-Glutamate in the cytosol_0. L-Isoleucine:2-oxoglutarate aminotransferase (EC 2.6.1.42), encoded by kb|g.261675.CDS.268.
- 2-Oxoglutarate + L-Valine <=> 3-Methyl-2-oxobutanoate + L-Glutamate in the cytosol_0. L-Valine:2-oxoglutarate aminotransferase (EC 2.6.1.6), encoded by kb|g.261675.CDS.268.
- H+ + 3-Methyl-2-oxobutanoate + TPP => 2-Methyl-1-hydroxypropyl-TPP + CO2 in the cytosol_0. rxn07430 (EC 1.2.4.4), encoded by kb|g.261675.CDS.561 and kb|g.261675.CDS.561.
- 2-Methyl-1-hydroxypropyl-TPP + Lipoamide <=> S-(2-Methylpropionyl)-dihydrolipoamide + TPP in the cytosol_0. rxn07431 (EC 1.2.4.4), encoded by kb|g.261675.CDS.561 and kb|g.261675.CDS.561.
- Lipoamide + 2-Methyl-1-hydroxybutyl-TPP <=> S-(2-Methylbutanoyl)-dihydrolipoamide-E + TPP in the cytosol_0. rxn07435 (EC 1.2.4.4), encoded by kb|g.261675.CDS.561 and kb|g.261675.CDS.561.
- 3MOP + H+ + TPP => CO2 + 2-Methyl-1-hydroxybutyl-TPP in the cytosol_0. rxn07434 (EC 1.2.4.4), encoded by kb|g.261675.CDS.561 and kb|g.261675.CDS.561.
- H+ + 4MOP + TPP => 3-Methyl-1-hydroxybutyl-TPP + CO2 in the cytosol_0. rxn07432 (EC 1.2.4.4), encoded by kb|g.261675.CDS.561 and kb|g.261675.CDS.561.
- 3-Methyl-1-hydroxybutyl-TPP + Lipoamide <=> S-(3-Methylbutanoyl)-dihydrolipoamide-E + TPP in the cytosol_0. rxn07433 (EC 1.2.4.4), encoded by kb|g.261675.CDS.561 and kb|g.261675.CDS.561.
- Isovaleryl-CoA + Dihydrolipoamide <=> S-(3-Methylbutanoyl)-dihydrolipoamide-E + CoA in the cytosol_0. 3-methylbutanoyl-CoA:enzyme N6-(dihydrolipoyl)lysine (EC 2.3.1.168), encoded by kb|g.261675.CDS.407.
- Dihydrolipoamide + 2-Methylbutyryl-CoA <=> CoA + S-(2-Methylbutanoyl)-dihydrolipoamide-E in the cytosol_0. (S)-2-methylbutanoyl-CoA:enzyme N6-(dihydrolipoyl)lysine (EC 2.3.1.168), encoded by kb|g.261675.CDS.407.
- Dihydrolipoamide + Isobutyryl-CoA <=> CoA + S-(2-Methylpropionyl)-dihydrolipoamide in the cytosol_0. 2-methylpropanoyl-CoA:enzyme N6-(dihydrolipoyl)lysine (EC 2.3.1.168), encoded by kb|g.261675.CDS.407.
- 2-methyl-3-hydroxy-butyryl-CoA <=> H2O + Tiglyl-CoA in the cytosol_0. (2S,3S)-3-Hydroxy-2-methylbutanoyl-CoA hydro-liase (EC 4.2.1.17), encoded by kb|g.261675.CDS.390 or kb|g.261675.CDS.91 or kb|g.261675.CDS.366.

Genes: kb|g.261675.CDS.390, kb|g.261675.CDS.91, kb|g.261675.CDS.366, kb|g.261675.CDS.268, kb|g.261675.CDS.561, kb|g.261675.CDS.407, kb|g.261675.CDS.367

Subsystem: Valine, leucine and isoleucine degradation